# Sphingolipid metabolism - Enterococcus faecium DO
KEGG pathway efu00600
Organism: Enterococcus faecium DO (Prokaryotes > Bacteria > Bacilli > Enterococcus)
Derived from the reference map by orthology, which does not show that the pathway is active here.
Class: Metabolism > Lipid metabolism

Reactions:
Digalactosylceramide => Galactosylceramide. Digalactosylceramide + H2O <=> Galactosylceramide + D-Galactose (R04019, EC 3.2.1.22). Catalysed by alpha-galactosidase: galA2 (HMPREF0351_11597).
Sulfatide => Galactosylceramide. Sulfatide + H2O <=> Galactosylceramide + Sulfate (R04856, EC 3.1.6.1). Catalysed by arylsulfatase: HMPREF0351_12962.
Lactosylceramide => Glucosylceramide. Lactosylceramide + H2O <=> Glucosylceramide + D-Galactose (R03355, EC 3.2.1.23). Catalysed by beta-galactosidase: lacL (HMPREF0351_11596), lacZ (HMPREF0351_11595), HMPREF0351_12989.
Gangliotriaosylceramide-II3 sulfate => Lactosylceramide sulfate. Gangliotriaosylceramide-II3 sulfate + H2O <=> Lactosylceramide sulfate + N-Acetyl-D-galactosamine (R12963, EC 3.2.1.52). Catalysed by hexosaminidase: HMPREF0351_12990.
Globoside => alpha-D-Galactosyl-(1->4)-beta-D-galactosyl-(1->4)-beta-D-glucosyl-(1<->1)-ceramide. alpha-D-Galactosyl-(1->4)-beta-D-galactosyl-(1->4)-beta-D-glucosyl-(1<->1)-ceramide + N-Acetyl-D-galactosamine <=> Globoside + H2O (R04184, EC 3.2.1.52). Catalysed by hexosaminidase: HMPREF0351_12990.
alpha-D-Galactosyl-(1->4)-beta-D-galactosyl-(1->4)-beta-D-glucosyl-(1<->1)-ceramide => Lactosylceramide. alpha-D-Galactosyl-(1->4)-beta-D-galactosyl-(1->4)-beta-D-glucosyl-(1<->1)-ceramide + H2O <=> D-Galactose + Lactosylceramide (R03618, EC 3.2.1.22). Catalysed by alpha-galactosidase: galA2.
N-Acetyl-D-galactosaminyl-(N-acetylneuraminyl)-D-galactosyl-D-glucosylceramide => GM3. N-Acetyl-D-galactosaminyl-(N-acetylneuraminyl)-D-galactosyl-D-glucosylceramide + H2O <=> GM3 + N-Acetyl-D-galactosamine (R04586, EC 3.2.1.52). Catalysed by hexosaminidase: HMPREF0351_12990.
GA2 => Lactosylceramide. GA2 + H2O <=> Lactosylceramide + N-Acetyl-D-galactosamine (R03492, EC 3.2.1.52). Catalysed by hexosaminidase: HMPREF0351_12990.
